gmx (ericamanga/SoybeanSeedModel): Reactions with no subsystem (part 11 of 15)
Organism: an organism or community that the file does not name
2668 reactions and 6126 genes.

- sphinganine 1-phosphate -> palmitaldehyde + phosphoryl-ethanolamine in the cytosol. SPHINGANINE-1-PHOSPHATE-ALDOLASE-RXN, encoded by GLYMA.02G097200 or GLYMA.12G127800 or GLYMA.18G284300.
- NAD + coenzyme A + palmitaldehyde -> H+ + NADH + palmitoyl-CoA in the cytosol. 1.2.1.42-RXN, encoded by GLYMA.02G169100 or GLYMA.09G104800.
- NADP+ + palmitaldehyde -> H+ + NADPH + 2-trans-hexadecenal in the cytosol. 2-HEXADECENAL-REDUCTASE-RXN, encoded by GLYMA.10G287900 or GLYMA.12G227400 or GLYMA.13G272900.
- H2O + phosphoryl-ethanolamine -> phosphate + ethanolamine in the cytosol. RXN-7948, encoded by GLYMA.08G195100 or GLYMA.07G011900 or GLYMA.15G023100 or GLYMA.08G195000 or GLYMA.15G023000 or GLYMA.13G351600 or GLYMA.08G194900 or GLYMA.07G011800.
- ATP + ethanolamine -> H+ + phosphoryl-ethanolamine + ADP in the cytosol. ETHANOLAMINE-KINASE-RXN, encoded by GLYMA.02G078500 or GLYMA.01G112000 or GLYMA.14G073400 or GLYMA.06G216800 or GLYMA.06G309300 or GLYMA.10G221200 or GLYMA.13G189900 or GLYMA.04G148300 or GLYMA.20G170300 or GLYMA.04G132000.
- S-adenosyl-L-methionine + ethanolamine -> H+ + S-adenosyl-L-homocysteine + N-monomethylethanolamine in the cytosol. RXN-5761, no gene assigned.
- S-adenosyl-L-methionine + N-monomethylethanolamine -> H+ + S-adenosyl-L-homocysteine + N-dimethylethanolamine in the cytosol. RXN-5762, no gene assigned.
- S-adenosyl-L-methionine + N-dimethylethanolamine -> H+ + S-adenosyl-L-homocysteine + choline in the cytosol. RXN-5763, no gene assigned.
- ATP + GDP <-> ADP + GTP in the cytosol. GDPKIN-RXN, encoded by GLYMA.05G045200 or GLYMA.17G127400.
- ATP + GDP <-> ADP + GTP in the mitochondrion. GDPKIN-RXN, encoded by GLYMA.05G045200 or GLYMA.17G127400.
- ATP + GDP <-> ADP + GTP in the plastid. GDPKIN-RXN, encoded by GLYMA.05G045200 or GLYMA.17G127400.
- H2O + D-glucono-1,5-lactone -> H+ + D-gluconate in the cytosol. GLUCONOLACT-RXN, no gene assigned.
- H+ + NADPH + aldehydo-D-glucuronate -> NADP+ + L-gulonate in the cytosol. GLUCURONATE-REDUCTASE-RXN, no gene assigned.
- H+ + GLUTACONYL-COA_x -> crotonyl-CoA + CARBON-DIOXIDE_x in the peroxisome. GLUTACONYL_COA_DECARBOXYLASE_RXN_x, no gene assigned.
- crotonyl-CoA + H2O -> (R)-3-hydroxybutanoyl-CoA in the peroxisome. 3-HYDROXBUTYRYL-COA-DEHYDRATASE-RXN, encoded by GLYMA.17G027700 or GLYMA.17G034100 or GLYMA.07G239200 or GLYMA.07G246300 or GLYMA.17G027600 or GLYMA.01G088700.
- NAD+ + (R)-3-hydroxybutanoyl-CoA -> NADH + H+ + acetoacetyl-CoA in the peroxisome. BHBDCLOS-RXN, encoded by GLYMA.17G027700 or GLYMA.17G027600 or GLYMA.07G246300.
- H2O + glycerol 1-phosphate -> phosphate + Glycerol in the cytosol. GLYCEROL-1-PHOSPHATASE-RXN, encoded by GLYMA.13G096400.
- NADP+ + Glycerol -> H+ + NADPH + D-glyceraldehyde in the cytosol. GLYCEROL-DEHYDROGENASE-NADP+-RXN, encoded by GLYMA.13G318000 or GLYMA.12G183100.
- ATP + D-glyceraldehyde -> H+ + D-glyceraldehyde 3-phosphate + ADP in the cytosol. TRIOKINASE-RXN, encoded by GLYMA.09G170600 or GLYMA.07G107100.
- NADP+ + Glycerol -> H+ + NADPH + L-glyceraldehyde in the cytosol. L-glyceraldehyde reductase, no gene assigned.
- ATP + dihydroxyacetone -> H+ + dihydroxyacetone phosphate + ADP in the cytosol. GLYCERONE-KINASE-RXN, encoded by GLYMA.15G201200 or GLYMA.15G189400 or GLYMA.07G107100 or GLYMA.09G170600.
- NADPH + H+ + Glyoxalate -> NADP + Glycolate in the plastid. GLYOXYLATE-REDUCTASE-NADP+-RXN, encoded by GLYMA.07G081800 or GLYMA.07G082100 or GLYMA.03G020000 or GLYMA.03G019900 or GLYMA.07G082000 or GLYMA.08G205000 or GLYMA.07G081900 or GLYMA.13G349100.
- diphosphate -> GTP + RNA-processing-cost_c in the cytosol. GMP_biomass, no gene assigned. Closed in the default model.
- H2O + GTP -> H+ + Formate + 7,8-dihydroneopterin 3'-triphosphate in the cytosol. GTP-CYCLOHYDRO-I-RXN, encoded by GLYMA.16G089300 or GLYMA.03G085100 or GLYMA.08G347400 or GLYMA.18G158900 or GLYMA.03G085500.
- H2O + 7,8-dihydroneopterin 3'-triphosphate -> H+ + diphosphate + 7,8-dihydroneopterin 3'-phosphate in the cytosol. H2NEOPTERINP3PYROPHOSPHOHYDRO-RXN, encoded by GLYMA.02G131100 or GLYMA.02G118300 or GLYMA.01G090900 or GLYMA.U037000 or GLYMA.02G130900 or GLYMA.02G118100.
- H2O + 7,8-dihydroneopterin 3'-phosphate -> phosphate + 7,8-dihydroneopterin in the cytosol. DIHYDRONEOPTERIN-MONO-P-DEPHOS-RXN, no gene assigned.
- 7,8-dihydroneopterin -> AMINO-OH-HYDROXYMETHYL-DIHYDROPTERIDINE_c + glycolaldehyde in the cytosol. H2NEOPTERINALDOL-RXN, encoded by GLYMA.16G034300 or GLYMA.19G201200 or GLYMA.07G068300 or GLYMA.03G203800.
- NAD + H2O + glycolaldehyde -> 2 H+ + NADH + Glycolate in the cytosol. GLYCOLALD_DEHYDROG_RXN_c, no gene assigned.
- 3 H2O + GTP -> 2 H+ + Formate + diphosphate + 2,5-diamino-6-(5-phospho-D-ribosylamino)pyrimidin-4(3H)-one in the cytosol. GTP-CYCLOHYDRO-II-RXN, encoded by GLYMA.15G041600 or GLYMA.13G042600 or GLYMA.08G132700 or GLYMA.15G055700 or GLYMA.08G177300 or GLYMA.13G332600 or GLYMA.08G070400 or GLYMA.05G175500.
- H+ + H2O + 2,5-diamino-6-(5-phospho-D-ribosylamino)pyrimidin-4(3H)-one -> ammonium + 5-amino-6-(5-phospho-D-ribosylamino)uracil in the cytosol. RIBOFLAVINSYNDEAM-RXN, encoded by GLYMA.07G071800 or GLYMA.03G010700.
- H+ + NADPH + 5-amino-6-(5-phospho-D-ribosylamino)uracil -> NADP+ + 5-amino-6-(5-phospho-D-ribitylamino)uracil in the cytosol. RIBOFLAVINSYNREDUC-RXN, encoded by GLYMA.09G249800 or GLYMA.18G242600.
- H2O + 5-amino-6-(5-phospho-D-ribitylamino)uracil -> phosphate + 5-amino-6-(D-ribitylamino)uracil in the cytosol. 5-amino-6-(5-phosphoribitylamino)uracil phosphatase, no gene assigned.
- ATP + GTP -> AMP + pppGpp in the cytosol. GTPPYPHOSKIN-RXN, encoded by GLYMA.16G008400 or GLYMA.07G039600 or GLYMA.03G216400 or GLYMA.01G229200 or GLYMA.11G012000 or GLYMA.13G119600 or GLYMA.19G212900 or GLYMA.02G167200.
- H2O + GDP -> H+ + phosphate + GMP in the cytosol. GUANOSINE-DIPHOSPHATASE-RXN, no gene assigned.
- GTP -> diphosphate + cyclic-GMP in the cytosol. GUANYLCYC-RXN, encoded by GLYMA.18G032000 or GLYMA.11G225300.
- 3 H+ + phosphate + 3 diphosphate + 3 AMP -> sn-glycerol 3-phosphate + 3 ATP in the cytosol. Glycerol_3P_biomass, no gene assigned. Closed in the default model.
- H2O + ATP -> phosphate + ADP + Pumped-PROTON_c in the cytosol. H+ ATPase c, no gene assigned.
- Pumped-PROTON_c <-> H+ + CA+2_c in the cytosol. Ca_tx, no gene assigned.
- Pumped-PROTON_c <-> H+ + K+_c in the cytosol. K_tx, no gene assigned.
- Pumped-PROTON_c <-> H+ + MG+2_c in the cytosol. Mg_tx, no gene assigned.
- 2 Pumped-PROTON_c <-> 2 H+ + nitrate in the cytosol. NO3_tx, no gene assigned.
- H+ + NADH + nitrate -> NAD + H2O + Nitrite in the cytosol. NITRATE-REDUCTASE-NADH-RXN, encoded by GLYMA.06G109200 or GLYMA.14G164900 or GLYMA.13G084000 or GLYMA.14G165000 or GLYMA.02G169500 or GLYMA.13G083800.
- 3 Pumped-PROTON_c <-> 3 H+ + phosphate in the cytosol. Pi_tx, no gene assigned.
- ATP + AMINO-OH-HYDROXYMETHYL-DIHYDROPTERIDINE_m -> H+ + AMP + (2-amino-4-hydroxy-7,8-dihydropteridin-6-yl)methyl diphosphate in the mitochondrion. H2PTERIDINEPYROPHOSPHOKIN-RXN, encoded by GLYMA.02G120400 or GLYMA.01G062200.
- (2-amino-4-hydroxy-7,8-dihydropteridin-6-yl)methyl diphosphate + P-AMINO-BENZOATE_m -> 7,8-dihydropteroate + diphosphate in the mitochondrion. H2PTEROATESYNTH-RXN, no gene assigned.
- H+ + L-histidine -> CO2 + histamine in the cytosol. HISTIDINE-DECARBOXYLASE-RXN, encoded by GLYMA.03G071300 or GLYMA.20G166000 or GLYMA.20G165900 or GLYMA.10G226100 or GLYMA.08G076400 or GLYMA.18G290500 or GLYMA.10G226200 or GLYMA.10G227600 or GLYMA.15G050600 or GLYMA.08G181700.
- H2O + (R)-3-((R)-3-hydroxybutanoyloxy)-butanoate -> H+ + 2 (R)-3-hydroxybutanoate in the cytosol. HYDROXYBUTYRATE-DIMER-HYDROLASE-RXN, encoded by GLYMA.06G267100.
- NADPH + H+ + hydroxypyruvate -> NADP + Glycerate in the plastid. HYDROXYPYRUVATE-REDUCTASE-RXN, encoded by GLYMA.07G081800 or GLYMA.04G110700 or GLYMA.07G082100 or GLYMA.03G020000 or GLYMA.03G019900 or GLYMA.07G082000 or GLYMA.10G281400 or GLYMA.08G205000 or GLYMA.20G107800 or GLYMA.07G081900 or GLYMA.07G019900 or GLYMA.18G237800 or GLYMA.09G255200.
- ATP + Glycerate -> H+ + ADP + 3-phospho-D-glycerate in the plastid. GLY3KIN-RXN, encoded by GLYMA.13G361400 or GLYMA.15G012500.
- oxygen + H2O + indole acetaldehyde -> H+ + hydrogen peroxide + indole-3-acetate in the cytosol. INDOLE-3-ACETALDEHYDE-OXIDASE-RXN, encoded by GLYMA.02G272200 or GLYMA.14G045100 or GLYMA.02G272400.
- H2O + diphosphate -> H+ + 2 phosphate in the cytosol. INORGPYROPHOSPHAT-RXN, encoded by GLYMA.08G195100 or GLYMA.13G351700 or GLYMA.07G011900 or GLYMA.13G060200 or GLYMA.08G029600 or GLYMA.07G011700 or GLYMA.15G023100 or GLYMA.08G195000 or GLYMA.15G023000 or GLYMA.13G351600 or GLYMA.08G194900 or GLYMA.07G011800 or GLYMA.19G026600 or GLYMA.05G042100 or GLYMA.12G002600 or GLYMA.11G141400 or GLYMA.03G172700 or GLYMA.13G253600 or GLYMA.10G147500 or GLYMA.19G261100 or GLYMA.08G225500 or GLYMA.13G132400 or GLYMA.16G017200 or GLYMA.08G214300 or GLYMA.03G262000 or GLYMA.15G061300 or GLYMA.02G209900 or GLYMA.01G172400 or GLYMA.10G044700 or GLYMA.20G098300 or GLYMA.13G162800 or GLYMA.19G173600 or GLYMA.07G028500 or GLYMA.02G157000 or GLYMA.11G070800 or GLYMA.07G048300 or GLYMA.18G110900 or GLYMA.07G001500 or GLYMA.04G028800 or GLYMA.U010400 or GLYMA.18G135600 or GLYMA.17G108500.
- H2O + diphosphate -> H+ + 2 phosphate in the plastid. INORGPYROPHOSPHAT-RXN, encoded by GLYMA.08G195100 or GLYMA.13G351700 or GLYMA.07G011900 or GLYMA.13G060200 or GLYMA.08G029600 or GLYMA.07G011700 or GLYMA.15G023100 or GLYMA.08G195000 or GLYMA.15G023000 or GLYMA.13G351600 or GLYMA.08G194900 or GLYMA.07G011800 or GLYMA.19G026600 or GLYMA.05G042100 or GLYMA.12G002600 or GLYMA.11G141400 or GLYMA.03G172700 or GLYMA.13G253600 or GLYMA.10G147500 or GLYMA.19G261100 or GLYMA.08G225500 or GLYMA.13G132400 or GLYMA.16G017200 or GLYMA.08G214300 or GLYMA.03G262000 or GLYMA.15G061300 or GLYMA.02G209900 or GLYMA.01G172400 or GLYMA.10G044700 or GLYMA.20G098300 or GLYMA.13G162800 or GLYMA.19G173600 or GLYMA.07G028500 or GLYMA.02G157000 or GLYMA.11G070800 or GLYMA.07G048300 or GLYMA.18G110900 or GLYMA.07G001500 or GLYMA.04G028800 or GLYMA.U010400 or GLYMA.18G135600 or GLYMA.17G108500.
- H2O + diphosphate -> H+ + 2 Phosphate in the peroxisome. INORGPYROPHOSPHAT-RXN, encoded by GLYMA.08G195100 or GLYMA.13G351700 or GLYMA.07G011900 or GLYMA.13G060200 or GLYMA.08G029600 or GLYMA.07G011700 or GLYMA.15G023100 or GLYMA.08G195000 or GLYMA.15G023000 or GLYMA.13G351600 or GLYMA.08G194900 or GLYMA.07G011800 or GLYMA.19G026600 or GLYMA.05G042100 or GLYMA.12G002600 or GLYMA.11G141400 or GLYMA.03G172700 or GLYMA.13G253600 or GLYMA.10G147500 or GLYMA.19G261100 or GLYMA.08G225500 or GLYMA.13G132400 or GLYMA.16G017200 or GLYMA.08G214300 or GLYMA.03G262000 or GLYMA.15G061300 or GLYMA.02G209900 or GLYMA.01G172400 or GLYMA.10G044700 or GLYMA.20G098300 or GLYMA.13G162800 or GLYMA.19G173600 or GLYMA.07G028500 or GLYMA.02G157000 or GLYMA.11G070800 or GLYMA.07G048300 or GLYMA.18G110900 or GLYMA.07G001500 or GLYMA.04G028800 or GLYMA.U010400 or GLYMA.18G135600 or GLYMA.17G108500.
- chorismate <-> isochorismate in the cytosol. ISOCHORSYN-RXN, encoded by GLYMA.03G070600 or GLYMA.01G104100.
- THREO-DS-ISO-CITRATE_x -> Glyoxalate + Succinate in the peroxisome. ISOCIT-CLEAV-RXN, encoded by GLYMA.05G074000 or GLYMA.06G303200 or GLYMA.12G100500.
- NADP+ + THREO-DS-ISO-CITRATE_x -> 2-KETOGLUTARATE_x + CARBON-DIOXIDE_x + NADPH in the peroxisome. ISOCITDEH-RXN, encoded by GLYMA.02G241200 or GLYMA.08G160500 or GLYMA.05G005300 or GLYMA.15G266700 or GLYMA.19G005100 or GLYMA.14G211000.
- NAD + (-)-trans-isopiperitenol -> H+ + NADH + (-)-isopiperitenone in the cytosol. ISOPIPERITENOL-DEHYDROGENASE-RXN, encoded by GLYMA.04G174600 or GLYMA.06G190100 or GLYMA.04G003400 or GLYMA.04G003300.
- 2-dehydro-3-deoxy-D-gluconate 6-phosphate -> pyruvate + D-glyceraldehyde 3-phosphate in the cytosol. KDPGALDOL-RXN, encoded by GLYMA.02G173800 or GLYMA.18G256300 or GLYMA.09G240200.
- H2O + 3'-ketolactose -> beta;-D-glucose + 3-keto-beta;-D-galactose in the cytosol. 3-ketolactose hydrolase, encoded by GLYMA.08G002500 or GLYMA.06G157300 or GLYMA.05G194900 or GLYMA.04G208400.
- ATP + L-ARABINOSE_c -> H+ + ADP + beta;-L-arabinose 1-phosphate in the cytosol. L-ARABINOKINASE-RXN, encoded by GLYMA.14G138300 or GLYMA.17G194400.
- H+ + UTP + beta;-L-arabinose 1-phosphate -> diphosphate + UDP-beta;-L-arabinopyranose in the cytosol. RXN-7401, encoded by GLYMA.06G118100 or GLYMA.04G245100.
- UDP-beta;-L-arabinofuranose <-> UDP-beta;-L-arabinopyranose in the cytosol. RXN-11552, encoded by GLYMA.09G252600 or GLYMA.13G053000 or GLYMA.18G272200 or GLYMA.04G159700 or GLYMA.08G249900 or GLYMA.06G205600 or GLYMA.19G033800 or GLYMA.02G120900 or GLYMA.18G240100 or GLYMA.01G063000.
- UDP-beta;-L-arabinopyranose <-> UDP-alpha;-D-xylose in the cytosol. UDP-ARABINOSE-4-EPIMERASE-RXN, encoded by GLYMA.09G030300 or GLYMA.05G170300 or GLYMA.15G136000 or GLYMA.08G128500 or GLYMA.05G204700 or GLYMA.08G011800 or GLYMA.05G088200.
- UDP-alpha;-D-xylose -> H+ + UDP + XYLAN in the cytosol. RXN_9104_c, encoded by GLYMA.12G017600 or GLYMA.04G082100 or GLYMA.14G029200 or GLYMA.09G119000 or GLYMA.19G214100 or GLYMA.03G217500 or GLYMA.11G010400 or GLYMA.01G232500 or GLYMA.02G286100 or GLYMA.06G083800 or GLYMA.06G091200 or GLYMA.09G208200 or GLYMA.01G014000 or GLYMA.10G050100 or GLYMA.16G095800 or GLYMA.07G019600 or GLYMA.13G137600 or GLYMA.04G089300 or GLYMA.11G053000 or GLYMA.03G178300 or GLYMA.01G189200 or GLYMA.05G096600 or GLYMA.17G168400 or GLYMA.19G179100 or GLYMA.U001300.
- H2O + XYLAN -> a D-xylopyranose in the cytosol. RXN0_5001_c, encoded by GLYMA.01G081300 or GLYMA.10G274700 or GLYMA.08G262800.
- NADP+ + a D-xylopyranose <-> H+ + NADPH + D-xylonolactone in the cytosol. D-XYLOSE-1-DEHYDROGENASE-NADP+-RXN, encoded by GLYMA.09G159400 or GLYMA.02G076500.
- aldehydo-D-xylose <-> a D-xylopyranose in the cytosol. RXN-14503, no gene assigned.
- NADP+ + xylitol <-> H+ + NADPH + a D-xylopyranose in the cytosol. NADPH-dependent D-xylose reductase, no gene assigned.
- a D-xylopyranose -> D-xylulose in the cytosol. XYLISOM-RXN, encoded by GLYMA.17G066200.
- L-ASPARTATE_p + oxygen -> H+ + hydrogen peroxide + alpha;-iminosuccinate in the plastid. L-ASPARTATE-OXID-RXN, encoded by GLYMA.05G007600.
- NAD + L-iditol -> H+ + NADH + keto-L-sorbose in the cytosol. L-IDITOL-2-DEHYDROGENASE-RXN, encoded by GLYMA.09G148100 or GLYMA.16G199200.
- NADP+ + xylitol <-> H+ + NADPH + L-XYLULOSE_c in the cytosol. L_XYLULOSE_REDUCTASE_RXN_c, no gene assigned.
- NAD + L-arabitol <-> H+ + NADH + L-XYLULOSE_c in the cytosol. L_ARABINITOL_4_DEHYDROGENASE_RXN_c, no gene assigned.
- NAD + H2O + (R)-lactaldehyde -> 2 H+ + NADH + (R)-lactate in the cytosol. LACTALDEHYDE-OXI-RXN, no gene assigned.
- NADPH + 2 ferrileghemoglobin -> H+ + NADP+ + 2 ferroleghemoglobin in the cytosol. LEGHEMOGLOBIN-REDUCTASE-RXN, encoded by GLYMA.17G037900 or GLYMA.07G232900.
- NADH + 2 ferrileghemoglobin -> NAD + H+ + 2 ferroleghemoglobin in the cytosol. LEGHEMOGLOBIN-REDUCTASE-RXN, encoded by GLYMA.17G037900 or GLYMA.07G232900.
- H2O + leukotriene A4 -> leukotriene B4 in the cytosol. LEUKOTRIENE-A4-HYDROLASE-RXN, encoded by GLYMA.20G244100.
- L-allo-threonine -> Acetaldehyde + Glycine in the cytosol. LTAA-RXN, encoded by GLYMA.03G250800 or GLYMA.20G223200 or GLYMA.10G166000.
- coenzyme A + ATP + Linoleate -> diphosphate + AMP + linoleoyl-CoA in the peroxisome. Linoleate_ACT_x, no gene assigned.
- 8 NAD+ + 8 H2O + 8 coenzyme A + 7 FAD + NADPH + linoleoyl-CoA -> 8 NADH + 9 acetyl-CoA + 7 FADH2 + NADP+ in the peroxisome. Linoleoyl-CoA_oxi, no gene assigned.
- maltose + maltohexaose -> beta;-D-glucose + maltoheptaose in the cytosol. MALTODEG-RXN, encoded by GLYMA.03G121100 or GLYMA.19G125800.
- NADP+ + METHYLENE-THF_c -> NADPH + 5-10-METHENYL-THF_c in the cytosol. METHYLENETHFDEHYDROG_NADP_RXN_c, encoded by GLYMA.09G262300 or GLYMA.19G209700 or GLYMA.03G065800 or GLYMA.03G212700 or GLYMA.06G316100 or GLYMA.18G229900 or GLYMA.03G000600 or GLYMA.06G315600.
- H2O + 5-10-METHENYL-THF_c -> H+ + 10-FORMYL-THF_c in the cytosol. METHENYLTHFCYCLOHYDRO_RXN_c, encoded by GLYMA.19G209700 or GLYMA.06G316100 or GLYMA.03G212700 or GLYMA.09G262300 or GLYMA.18G229900 or GLYMA.06G315600 or GLYMA.03G065800 or GLYMA.03G000600 or GLYMA.03G000600 or GLYMA.03G065800 or GLYMA.06G315600 or GLYMA.18G229900 or GLYMA.09G262300 or GLYMA.03G212700 or GLYMA.06G316100 or GLYMA.19G209700.
- (R)-methylmalonyl-CoA <-> (S)-methylmalonyl-CoA in the cytosol. METHYLMALONYL-COA-EPIM-RXN, encoded by GLYMA.13G106600 or GLYMA.17G052700.
- H2O + (2Z,4E)-2-hydroxy-6-oxonona-2,4-diene-1,9-dioate -> H+ + succinate + (2Z)-2-hydroxypenta-2,4-dienoate in the cytosol. MHPCHYDROL-RXN, encoded by GLYMA.06G057200 or GLYMA.20G025700 or GLYMA.06G140200 or GLYMA.02G116200 or GLYMA.01G058400.
- coenzyme A + ATP + CPD-7836_x -> diphosphate + AMP + myristoyl-CoA in the peroxisome. Myristate_ACT_x, no gene assigned.
- 2 H+ + H2O + N-carbamoylsarcosine -> CO2 + ammonium + sarcosine in the cytosol. N-CARBAMOYLSARCOSINE-AMIDASE-RXN, encoded by GLYMA.08G203700.
- S-adenosyl-L-methionine + sarcosine -> H+ + S-adenosyl-L-homocysteine + dimethylglycine in the cytosol. sarcosine N-methyltransferase, encoded by GLYMA.04G100700 or GLYMA.20G026000 or GLYMA.17G152700 or GLYMA.06G102500 or GLYMA.02G189600 or GLYMA.05G070000 or GLYMA.07G226100 or GLYMA.14G174500 or GLYMA.02G115600 or GLYMA.13G089700 or GLYMA.01G057500.
- S-adenosyl-L-methionine + dimethylglycine -> H+ + S-adenosyl-L-homocysteine + glycine betaine in the cytosol. dimethylglycine N-methyltransferase, encoded by GLYMA.04G100700 or GLYMA.20G026000 or GLYMA.17G152700 or GLYMA.06G102500 or GLYMA.02G189600 or GLYMA.05G070000 or GLYMA.07G226100 or GLYMA.14G174500 or GLYMA.02G115600 or GLYMA.13G089700 or GLYMA.01G057500.
- oxygen + H2O + sarcosine -> hydrogen peroxide + formaldehyde + Glycine in the cytosol. SARCOX-RXN, encoded by GLYMA.04G076300.
- NAD + ATP -> H+ + NADP+ + ADP in the cytosol. NAD-KIN-RXN, encoded by GLYMA.12G234000 or GLYMA.13G264900 or GLYMA.04G245800 or GLYMA.12G020100 or GLYMA.13G032400 or GLYMA.11G093600 or GLYMA.14G154600 or GLYMA.06G117300.
- NAD+ + ATP -> H+ + NADP + ADP in the plastid. NAD-KIN-RXN, encoded by GLYMA.12G234000 or GLYMA.13G264900 or GLYMA.04G245800 or GLYMA.12G020100 or GLYMA.13G032400 or GLYMA.11G093600 or GLYMA.14G154600 or GLYMA.06G117300.
- NADH + ATP -> H+ + NADPH + ADP in the cytosol. NADH-KINASE-RXN, encoded by GLYMA.12G020100 or GLYMA.11G093600 or GLYMA.12G234000 or GLYMA.13G264900.
- NADH + ATP -> H+ + ADP + NADPH in the peroxisome. NADH-KINASE-RXN, encoded by GLYMA.12G020100 or GLYMA.11G093600 or GLYMA.12G234000 or GLYMA.13G264900.
- NADP+ + reduced riboflavin -> 2 H+ + NADPH + riboflavin in the cytosol. NADPH-DEHYDROGENASE-FLAVIN-RXN, encoded by GLYMA.18G297800.
- H+ + NADPH + 0.5 oxygen -> NADP+ + H2O in the cytosol. NADPHoxc_tx, no gene assigned.
- NADPH + H+ + 0.5 oxygen -> NADP + H2O in the plastid. NADPHoxp_tx, no gene assigned.
- H+ + 0.5 oxygen + NADPH -> H2O + NADP+ in the peroxisome. NADPHoxx_tx, no gene assigned.
- NAD + H2O -> 2 H+ + Beta-nicotinamide D-ribonucleotide + AMP in the cytosol. NADPYROPHOSPHAT-RXN, encoded by GLYMA.14G004300 or GLYMA.07G204200 or GLYMA.01G206900 or GLYMA.05G247400 or GLYMA.02G130900 or GLYMA.02G118100 or GLYMA.13G171900 or GLYMA.13G232600 or GLYMA.15G080100 or GLYMA.17G005700 or GLYMA.01G090900 or GLYMA.01G206800 or GLYMA.05G063100 or GLYMA.18G076500 or GLYMA.08G055800 or GLYMA.20G062000 or GLYMA.09G014200 or GLYMA.02G131100 or GLYMA.02G300500 or GLYMA.02G244100 or GLYMA.02G118300 or GLYMA.U037000 or GLYMA.13G006700 or GLYMA.14G213400 or GLYMA.06G216700 or GLYMA.02G084600 or GLYMA.08G330100 or GLYMA.09G173400 or GLYMA.17G116600 or GLYMA.05G238100 or GLYMA.05G008300 or GLYMA.14G013500 or GLYMA.08G045200 or GLYMA.15G118900 or GLYMA.17G145100 or GLYMA.18G040900 or GLYMA.11G215700 or GLYMA.07G168600 or GLYMA.11G036300 or GLYMA.07G104200.
- H+ + ATP + Beta-nicotinamide D-ribonucleotide -> NAD + diphosphate in the cytosol. 2.7.7.1-RXN, encoded by GLYMA.02G300700 or GLYMA.14G013400 or GLYMA.02G300600 or GLYMA.19G097900 or GLYMA.17G150300.
- H2O + Beta-nicotinamide D-ribonucleotide -> H+ + nicotinamide + D-ribofuranose 5-phosphate in the cytosol. NMNNUCLEOSID-RXN, no gene assigned.
- H2O + nicotinamide -> ammonium + nicotinate in the cytosol. NICOTINAMID-RXN, encoded by GLYMA.09G283200 or GLYMA.08G067600 or GLYMA.08G279200.
- H2O + nicotinamide -> H+ + ammonia + nicotinate in the cytosol. Nicotinamidase, encoded by GLYMA.08G054300 or GLYMA.10G155400 or GLYMA.08G178700 or GLYMA.18G163700 or GLYMA.05G246300 or GLYMA.05G116700 or GLYMA.20G232900 or GLYMA.15G053800.
- H2O + Beta-nicotinamide D-ribonucleotide -> phosphate + 1-(Beta-D ribofuranosyl)nicotinamide in the cytosol. RXN-5841, no gene assigned.
- H2O + 1-(Beta-D ribofuranosyl)nicotinamide -> H+ + D-ribofuranose + nicotinamide in the cytosol. nicotinamide-beta;-riboside hydrolase, no gene assigned.
- -> NH3 + H+ in the vacuole. NH4_biomass, no gene assigned. Closed in the default model.
- <-> H+ + ammonia in the cytosol. NH4_tx, no gene assigned.
- H+ + L-ornithine -> CO2 + putrescine in the cytosol. ORNDECARBOX-RXN, encoded by GLYMA.06G020300 or GLYMA.04G020200.
- H+ + orotidine 5'-phosphate -> CARBON-DIOXIDE_p + UMP in the plastid. OROTPDECARB-RXN, encoded by GLYMA.20G016900 or GLYMA.17G012700 or GLYMA.13G198700 or GLYMA.15G237000 or GLYMA.11G154200 or GLYMA.20G015500.
- ATP + UMP -> ADP + UDP in the plastid. UMPKI-RXN, encoded by GLYMA.03G102700 or GLYMA.07G121000.
- coenzyme A + ATP + oxalate -> diphosphate + AMP + oxalyl-CoA in the cytosol. OXALATE--COA-LIGASE-RXN, encoded by GLYMA.11G198300 or GLYMA.20G159300 or GLYMA.09G138100.
- H+ + oxalyl-CoA -> CO2 + formyl-CoA in the cytosol. OXALYL-COA-DECARBOXYLASE-RXN, encoded by GLYMA.06G253200 or GLYMA.18G188400 or GLYMA.03G085600 or GLYMA.14G207700 or GLYMA.02G238800.
- coenzyme A + ATP + OLEATE-CPD_x -> diphosphate + AMP + OLEOYL-COA_x in the peroxisome. Oleate_ACT_x, no gene assigned.
- 8 NAD+ + 8 H2O + 8 coenzyme A + 7 FAD + OLEOYL-COA_x -> 8 NADH + H+ + 9 acetyl-CoA + 7 FADH2 in the peroxisome. Oleoyl-CoA_oxi, no gene assigned.
- UDP-N-acetyl-alpha;-D-muramoyl-L-alanyl-gamma;-D-glutamyl-meso-2,6-diaminopimeloyl-D-alanyl-D-alanine + di-trans,octa-cis-undecaprenyl phosphate -> UMP + undecaprenyldiphospho-N-acetylmuramoyl-L-alanyl-gamma;-D-glutamyl-meso-2,6-diaminopimeloyl-D-alanyl-D-alanine in the cytosol. UDP-N-acetylmuramoyl-L-alanyl-D-glutamyl-meso-2,6-diaminopimelyl-D-alanyl-D-alanine:undecaprenyl-phosphate transferase, encoded by GLYMA.13G217500 or GLYMA.15G094900.
- ATP + CPD-499_x -> ADP + (R)-mevalonate diphosphate in the peroxisome. PHOSPHOMEVALONATE-KINASE-RXN, encoded by GLYMA.04G237000 or GLYMA.06G127200.
- ATP + (R)-mevalonate diphosphate -> ADP + CARBON-DIOXIDE_x + DELTA3-ISOPENTENYL-PP_x + Phosphate in the peroxisome. DIPHOSPHOMEVALONTE-DECARBOXYLASE-RXN, encoded by GLYMA.10G279800 or GLYMA.20G109900.
- DELTA3-ISOPENTENYL-PP_x <-> CPD-4211_x in the peroxisome. IPPISOM-RXN, encoded by GLYMA.13G072500 or GLYMA.09G250200 or GLYMA.18G242300.
- N-(5-phosphoribosyl)-anthranilate <-> 1-(o-carboxyphenylamino)-1'-deoxyribulose 5'-phosphate in the plastid. PRAISOM-RXN, encoded by GLYMA.18G026400 or GLYMA.11G230900.
- H+ + 1-(o-carboxyphenylamino)-1'-deoxyribulose 5'-phosphate -> CARBON-DIOXIDE_p + H2O + (1S,2R)-1-C-(indol-3-yl)glycerol 3-phosphate in the plastid. IGPSYN-RXN, encoded by GLYMA.02G259000 or GLYMA.14G053300.
- (1S,2R)-1-C-(indol-3-yl)glycerol 3-phosphate -> D-glyceraldehyde 3-phosphate + indole in the plastid. RXN0-2381, encoded by GLYMA.19G042400 or GLYMA.08G312300 or GLYMA.13G049500 or GLYMA.18G102800 or GLYMA.11G003500 or GLYMA.09G101000 or GLYMA.03G158400 or GLYMA.19G160800.
- prostaglandin-H2 <-> prostaglandin E2 in the cytosol. PROSTAGLANDIN-E-SYNTHASE-RXN, encoded by GLYMA.06G023100 or GLYMA.15G225100 or GLYMA.04G023200 or GLYMA.07G102200 or GLYMA.09G177000.
- NAD + prostaglandin E2 -> H+ + NADH + (5Z)-(15S)-11-alpha;-hydroxy-9,15-dioxoprosta-13-enoate in the cytosol. 1.1.1.141-RXN, encoded by GLYMA.02G133500 or GLYMA.U043300.
- ATP + D-ribose 5-phosphate -> H+ + AMP + 5-phospho-alpha;-D-ribose 1-diphosphate in the cytosol. PRPPSYN-RXN, encoded by GLYMA.01G026800 or GLYMA.17G153200 or GLYMA.18G107000 or GLYMA.05G070500 or GLYMA.02G038000 or GLYMA.07G122000 or GLYMA.03G100800 or GLYMA.08G309300.
- ATP + pseudouridine -> H+ + ADP + pseudouridine 5'-phosphate in the cytosol. PSEUDOURIDINE-KINASE-RXN, encoded by GLYMA.20G019800.
- H2O + pseudouridine 5'-phosphate -> uracil + D-ribofuranose 5-phosphate in the cytosol. RXN0-5398, encoded by GLYMA.10G220000 or GLYMA.02G202300 or GLYMA.20G171700 or GLYMA.02G233500 or GLYMA.17G075500 or GLYMA.02G233600 or GLYMA.U039500 or GLYMA.09G002700.
- NAD + NADPH -> NADH + NADP+ in the cytosol. PYRNUTRANSHYDROGEN-RXN, no gene assigned.
- 2 H+ + NADPH + (S)-1-pyrroline-5-carboxylate -> NADP+ + L-proline in the cytosol. PYRROLINECARBREDUCT-RXN, encoded by GLYMA.19G131500 or GLYMA.03G129100.
- H+ + ATP + PRO-tRNAs_c + L-proline -> diphosphate + AMP + L-prolyl-tRNApro in the cytosol. PROLINE--TRNA-LIGASE-RXN, encoded by GLYMA.06G111200 or GLYMA.10G125700 or GLYMA.14G147200 or GLYMA.14G153800 or GLYMA.19G221400 or GLYMA.09G133200 or GLYMA.03G224500 or GLYMA.16G179800.
- L-prolyl-tRNApro + Protein-polymerisation-cost_c + Protein-processing-cost_c + Protein-tranlocation-cost_c -> PRO-tRNAs_c in the cytosol. pPRO_biomass, no gene assigned.
- NADPH + 2 H+ + (S)-1-pyrroline-5-carboxylate -> NADP + L-Proline in the plastid. PYRROLINECARBREDUCT-RXN, encoded by GLYMA.19G131500 or GLYMA.03G129100.
- 2 H+ + NADH + (S)-1-pyrroline-5-carboxylate -> NAD + L-proline in the cytosol. PYRROLINECARBREDUCT-RXN, encoded by GLYMA.19G131500 or GLYMA.03G129100.
- 2 H+ + NADH + (S)-1-pyrroline-5-carboxylate -> NAD+ + L-Proline in the plastid. PYRROLINECARBREDUCT-RXN, encoded by GLYMA.19G131500 or GLYMA.03G129100.
- coenzyme A + ATP + Palmitate -> diphosphate + AMP + PALMITYL-COA_x in the peroxisome. Palmitate_ACT_x, no gene assigned.
- 2 H2O + 2 GTP -> 2 H+ + 2 phosphate + 2 GDP + Protein-polymerisation-cost_c in the cytosol. Protein_Polymerisation_c, no gene assigned.
- L-histidyl-tRNAhis + Protein-polymerisation-cost_c + Protein-processing-cost_c + Protein-tranlocation-cost_c -> HIS-tRNAs_c in the cytosol. pHIS_biomass, no gene assigned.
- H+ + ATP + L-histidine + HIS-tRNAs_c -> diphosphate + AMP + L-histidyl-tRNAhis in the cytosol. HISTIDINE--TRNA-LIGASE-RXN, encoded by GLYMA.02G188100 or GLYMA.03G183400 or GLYMA.05G234900 or GLYMA.10G175700 or GLYMA.08G042400.
- L-isoleucyl-tRNAile + Protein-polymerisation-cost_c + Protein-processing-cost_c + Protein-tranlocation-cost_c -> ILE-tRNAs_c in the cytosol. pILE_biomass, no gene assigned.
- H+ + L-Isoleucine + ATP + ILE-tRNAs_c -> diphosphate + AMP + L-isoleucyl-tRNAile in the cytosol. ISOLEUCINE--TRNA-LIGASE-RXN, encoded by GLYMA.12G020700 or GLYMA.11G094300 or GLYMA.17G026600.
- L-lysyl-tRNAlys + Protein-polymerisation-cost_c + Protein-processing-cost_c + Protein-tranlocation-cost_c -> LYS-tRNAs_c in the cytosol. pLYS_biomass, no gene assigned.
- H+ + L-lysine + ATP + LYS-tRNAs_c -> diphosphate + AMP + L-lysyl-tRNAlys in the cytosol. LYSINE--TRNA-LIGASE-RXN, encoded by GLYMA.20G064100 or GLYMA.17G158700 or GLYMA.11G210700 or GLYMA.10G069800 or GLYMA.17G028300 or GLYMA.07G245700 or GLYMA.03G109000.
- Protein-polymerisation-cost_c + Protein-processing-cost_c + Protein-tranlocation-cost_c + L-seryl-tRNAser -> SER-tRNAs_c in the cytosol. pSER_biomass, no gene assigned.
- H+ + ATP + L-Serine + SER-tRNAs_c -> diphosphate + AMP + L-seryl-tRNAser in the cytosol. SERINE--TRNA-LIGASE-RXN, encoded by GLYMA.20G233300 or GLYMA.06G101300 or GLYMA.04G099400 or GLYMA.10G155000.
- Protein-polymerisation-cost_c + Protein-processing-cost_c + Protein-tranlocation-cost_c + L-threonyl-tRNAthr -> THR-tRNAs_c in the cytosol. pTHR_biomass, no gene assigned.
- H+ + ATP + L-Threonine + THR-tRNAs_c -> diphosphate + AMP + L-threonyl-tRNAthr in the cytosol. THREONINE--TRNA-LIGASE-RXN, encoded by GLYMA.13G024000 or GLYMA.02G032800 or GLYMA.13G023900 or GLYMA.01G032500 or GLYMA.19G191200.
- Protein-polymerisation-cost_c + Protein-processing-cost_c + Protein-tranlocation-cost_c + L-valyl-tRNAval -> VAL-tRNAs_c in the cytosol. pVAL_biomass, no gene assigned.
- H+ + L-Valine + ATP + VAL-tRNAs_c -> diphosphate + AMP + L-valyl-tRNAval in the cytosol. VALINE--TRNA-LIGASE-RXN, encoded by GLYMA.18G051300 or GLYMA.17G187000 or GLYMA.17G186800 or GLYMA.17G186900 or GLYMA.10G239500 or GLYMA.20G155000.
- 0.306 H2O + 0.306 ATP -> 0.306 H+ + 0.306 phosphate + 0.306 ADP + Protein-processing-cost_c in the cytosol. Protein_Processing_c, no gene assigned.
- 1.445 H2O + 1.445 ATP -> 1.445 H+ + 1.445 phosphate + 1.445 ADP + Protein-tranlocation-cost_c in the cytosol. Protein_Translocation_c, no gene assigned.
- hexulose 6-phosphate -> beta;-D-fructofuranose 6-phosphate in the cytosol. R12-RXN, encoded by GLYMA.20G157100 or GLYMA.10G237500 or GLYMA.08G083700 or GLYMA.05G129100.
- H+ + H2O + N-isopropylammelide -> cyanurate + isopropylamine in the cytosol. R123-RXN, encoded by GLYMA.06G310300.
- NAD + H2O + octanal -> 2 H+ + NADH + octanoate in the cytosol. 1-octanal dehydrogenase (NAD+), no gene assigned.
- coenzyme A + ATP + octanoate -> diphosphate + AMP + octanoyl-CoA in the cytosol. octanoyl-CoA ligase, no gene assigned.
- oxygen + octanoyl-CoA -> hydrogen peroxide + trans-oct-2-enoyl-CoA in the cytosol. RXN-12669, no gene assigned.
- NAD + 2-hydroxy-cyclohexane-1-carbonyl-CoA -> H+ + NADH + 2-ketocyclohexane-1-carbonyl-CoA in the cytosol. R267-RXN, encoded by GLYMA.17G176200.
- H+ + hydrogen carbonate + cyanate -> CO2 + carbamate in the cytosol. cyanase, encoded by GLYMA.10G005200.
- 2 H+ + carbamate -> CO2 + ammonium in the cytosol. cyanase, no gene assigned.
- oxygen + (S)-reticuline -> H+ + hydrogen peroxide + (S)-scoulerine in the cytosol. RETICULINE-OXIDASE-RXN, encoded by GLYMA.10G177100 or GLYMA.20G213100.
- ATP + alpha;-D-ribofuranose -> H+ + ADP + alpha;-D-ribose 5-phosphate in the cytosol. RIBOKIN-RXN, encoded by GLYMA.15G240800 or GLYMA.13G263400 or GLYMA.13G263300 or GLYMA.03G169400 or GLYMA.13G128300 or GLYMA.10G041400.
- alpha;-D-ribose 5-phosphate <-> keto-D-ribose 5-phosphate in the cytosol. RXN-14997, no gene assigned.
- beta;-D-ribose 5-phosphate <-> keto-D-ribose 5-phosphate in the cytosol. RXN-15346, no gene assigned.
- alpha;-D-ribose 5-phosphate <-> beta;-D-ribose 5-phosphate in the cytosol. RXN-15345, no gene assigned.
- 0.4 H2O + 0.4 ATP -> 0.4 H+ + 0.4 phosphate + 0.4 ADP + RNA-processing-cost_c in the cytosol. RNA_Processing_c, no gene assigned.
- NAD + H2O + 2-amino-3,7-dideoxy-D-threo-hept-6-ulosonate -> H+ + NADH + ammonium + 3-dehydroquinate in the cytosol. 3-dehydroquinate synthase II, encoded by GLYMA.19G020800 or GLYMA.13G064100.
- NADP+ + a (R)-3-hydroxycerotoyl-[acp] -> H+ + NADPH + a 3-oxo-cerotoyl-[acp] in the cytosol. RXN-10060, no gene assigned.
- a (R)-3-hydroxycerotoyl-[acp] -> H2O + a trans-hexacos-2-enoyl-[acp] in the cytosol. 3-hydroxycerotyl-[acp] dehydrase, no gene assigned.
- NAD + a cerotoyl-[acp] -> H+ + NADH + a trans-hexacos-2-enoyl-[acp] in the cytosol. trans-hexacos-2-enoyl-[acp] reductase, no gene assigned.
- ATP + isopentenyl phosphate -> ADP + DELTA3-ISOPENTENYL-PP_c in the cytosol. RXN-10068, encoded by GLYMA.20G046800 or GLYMA.02G112200.
- DELTA3-ISOPENTENYL-PP_c + geranyl diphosphate -> (2E,6E)-farnesyl diphosphate + diphosphate in the cytosol. FPPSYN-RXN, encoded by GLYMA.09G015600 or GLYMA.20G047100 or GLYMA.04G177500 or GLYMA.15G121400 or GLYMA.11G197200.
- CPD-4211_c + DELTA3-ISOPENTENYL-PP_c -> diphosphate + geranyl diphosphate in the cytosol. GPPSYN-RXN, encoded by GLYMA.11G151600 or GLYMA.09G015600 or GLYMA.02G171800 or GLYMA.05G100400 or GLYMA.17G166000 or GLYMA.20G047100 or GLYMA.04G177500 or GLYMA.15G121400 or GLYMA.11G197200.
- geranyl diphosphate -> diphosphate + (E)-beta;-ocimene in the cytosol. RXN-5109, encoded by GLYMA.12G102000 or GLYMA.06G302200.
- geranyl diphosphate -> diphosphate + tricyclene in the cytosol. RXN-5121, encoded by GLYMA.12G102000 or GLYMA.06G302200.
- H2O + geranyl diphosphate -> diphosphate + geraniol in the cytosol. RXN-8618, encoded by GLYMA.12G197400 or GLYMA.13G304500 or GLYMA.12G197500.
- NADP+ + geraniol -> H+ + NADPH + geranial in the cytosol. GERANIOL-DEHYDROGENASE-RXN, encoded by GLYMA.13G255300 or GLYMA.15G059500.
- geranial <-> neral in the cytosol. RXN-9193, no gene assigned.
- ATP + geraniol -> H+ + ADP + geranyl monophosphate in the cytosol. RXN-12307, encoded by GLYMA.18G059900.
- H+ + NADPH + oxygen + geraniol -> NADP+ + H2O + (6E)-8-hydroxygeraniol in the cytosol. RXN-8197, encoded by GLYMA.18G223200 or GLYMA.09G076700 or GLYMA.13G265300 or GLYMA.20G148000 or GLYMA.20G147900 or GLYMA.12G160900 or GLYMA.10G200800 or GLYMA.11G108300 or GLYMA.U000100 or GLYMA.18G223000 or GLYMA.10G203500 or GLYMA.18G222900 or GLYMA.09G282300 or GLYMA.03G021200 or GLYMA.07G083000 or GLYMA.20G189600 or GLYMA.18G223100 or GLYMA.09G267300.
- 7 DELTA3-ISOPENTENYL-PP_c + geranyl diphosphate -> 7 diphosphate + all-trans-nonaprenyl diphosphate in the cytosol. TRANS-OCTAPRENYLTRANSTRANSFERASE-RXN, encoded by GLYMA.15G243100 or GLYMA.13G262200.
- DELTA3-ISOPENTENYL-PP_c <-> CPD-4211_c in the cytosol. IPPISOM-RXN, encoded by GLYMA.13G072500 or GLYMA.09G250200 or GLYMA.18G242300.
- CPD-4211_c -> diphosphate + isoprene in the cytosol. 4.2.3.27-RXN, encoded by GLYMA.12G101700 or GLYMA.10G297200 or GLYMA.13G304700 or GLYMA.20G248300 or GLYMA.13G304600 or GLYMA.20G074400 or GLYMA.09G122500 or GLYMA.13G304800.
- H+ + ATP + CPD-4211_c -> diphosphate + N6-(delta;2-isopentenyl)-adenosine 5'-triphosphate in the cytosol. RXN-4303, encoded by GLYMA.17G017400 or GLYMA.03G151800 or GLYMA.08G364900 or GLYMA.15G103800 or GLYMA.02G148600 or GLYMA.10G273500 or GLYMA.07G256700 or GLYMA.19G154400 or GLYMA.10G025300 or GLYMA.20G116500 or GLYMA.18G297300 or GLYMA.17G045700 or GLYMA.13G209100.
- ADP + CPD-4211_c -> diphosphate + N6-(delta;2-isopentenyl)-adenosine 5'-diphosphate in the cytosol. RXN-4305, encoded by GLYMA.17G017400 or GLYMA.03G151800 or GLYMA.08G364900 or GLYMA.15G103800 or GLYMA.02G148600 or GLYMA.10G273500 or GLYMA.07G256700 or GLYMA.19G154400 or GLYMA.10G025300 or GLYMA.20G116500 or GLYMA.18G297300 or GLYMA.17G045700 or GLYMA.13G209100.
- AMP + CPD-4211_c -> diphosphate + N6-(delta;2-isopentenyl)-adenosine 5'-monophosphate in the cytosol. RXN-4307, encoded by GLYMA.17G045700 or GLYMA.13G209100 or GLYMA.10G025300 or GLYMA.19G154400 or GLYMA.03G151800 or GLYMA.15G103800 or GLYMA.08G364900 or GLYMA.10G273500 or GLYMA.18G297300 or GLYMA.20G116500 or GLYMA.02G148600 or GLYMA.07G256700 or GLYMA.17G017400.
- H2O + N6-(delta;2-isopentenyl)-adenosine 5'-monophosphate -> D-ribofuranose 5-phosphate + N6-dimethylallyladenine in the cytosol. N6-(delta;2-isopentenyl)-adenosine 5'-monophosphate phosphoribohydrolase, encoded by GLYMA.14G099500 or GLYMA.10G089000 or GLYMA.04G052600 or GLYMA.12G076700 or GLYMA.16G109500 or GLYMA.17G227200 or GLYMA.03G200800 or GLYMA.13G140900 or GLYMA.19G182100 or GLYMA.13G324700 or GLYMA.02G198300 or GLYMA.10G078500 or GLYMA.19G198400 or GLYMA.11G145100 or GLYMA.09G229100 or GLYMA.06G025200 or GLYMA.14G097200 or GLYMA.14G218100 or GLYMA.04G025100 or GLYMA.10G053800 or GLYMA.12G174900 or GLYMA.17G257200 or GLYMA.03G181300 or GLYMA.06G053000.
- H+ + H2O + FAD + N6-dimethylallyladenine -> 3-methyl-2-butenal + adenine + FADH2 in the cytosol. RXN-4621, encoded by GLYMA.15G170300 or GLYMA.13G104600 or GLYMA.09G063700 or GLYMA.09G063900 or GLYMA.19G135100 or GLYMA.03G133300 or GLYMA.17G054600 or GLYMA.09G063500 or GLYMA.17G054500 or GLYMA.13G104700.
- CPD-4211_c + dalbergioidin -> diphosphate + kievitone in the cytosol. RXN-7225, no gene assigned.
- CPD-4211_c + 2'-hydroxygenistein -> diphosphate + 2,3-dehydrokievitone in the cytosol. RXN-7226, no gene assigned.
- H+ + NADPH + 2,3-dehydrokievitone -> NADP+ + kievitone in the cytosol. RXN-7227, no gene assigned.
- geranylgeranyl diphosphate + 5 DELTA3-ISOPENTENYL-PP_c -> 5 diphosphate + all-trans-nonaprenyl diphosphate in the cytosol. RXN-11486, encoded by GLYMA.17G166000 or GLYMA.02G171800 or GLYMA.05G100400 or GLYMA.11G151600 or GLYMA.13G262200 or GLYMA.15G243100.
- geranylgeranyl diphosphate + DELTA3-ISOPENTENYL-PP_c -> diphosphate + geranylfarnesyl diphosphate in the cytosol. RXN-8813, encoded by GLYMA.13G262200 or GLYMA.15G243100.
- oxygen + H2O + norspermine -> hydrogen peroxide + 3-aminopropanal + norspermidine in the cytosol. RXN-10464, encoded by GLYMA.02G018800 or GLYMA.10G090700 or GLYMA.09G227500 or GLYMA.15G276500.
- 3 NADP+ + phytyl diphosphate -> 3 H+ + 3 NADPH + geranylgeranyl diphosphate in the cytosol. RXN-10625, encoded by GLYMA.02G273800 or GLYMA.17G100700 or GLYMA.05G026200.